Purine catabolism in Escherichia coli DEC15B
Subsystem of AGORA2 Escherichia coli DEC15B, a genome-scale metabolic model of Escherichia coli DEC15B, version 2.01. It holds 17 reactions and 22 genes.

reaction | equation | compartment | EC | gene rule | PMID
5aizc decarboxylase | 5-amino-1-(5-phospho-D-ribosyl)imidazole-4-carboxylate + H+ => 5-amino-1-(5-phospho-D-ribosyl)imidazole + CO2 | cytosol | 4.1.1.21 | (BE29_RS22105 and BE29_RS22100) or BE29_RS22105 or BE29_RS22100 | -
5-Hydroxyisourate amidohydrolase | 5-Hydroxyisourate + H2O <=> 5-Hydroxy-2-oxo-4-ureido-2,5-dihydro-1H-imidazole-5-carboxylate + H+ | cytosol | - | WP_000126567.1 or BE29_RS18765 | -
Adenosine Deaminase | Adenosine + H2O + H+ => Inosine + Ammonium | cytosol | 3.5.4.4 | WP_000567490.1 or BE29_RS15900 | -
Purine-Nucleoside Phosphorylase (Inosine) | Inosine + phosphate <=> Hypoxanthine + alpha-D-Ribose 1-phosphate | cytosol | 2.4.2.1, 2.4.2.15 | BE29_RS00925 or WP_000224877.1 | -
Purine-Nucleoside Phosphorylase (Deoxyinosine) | Deoxyinosine + phosphate <=> 2-Deoxy-D-ribose 1-phosphate + Hypoxanthine | cytosol | 2.4.2.1, 2.4.2.4 | BE29_RS00925 or WP_000224877.1 | -
Purine-Nucleoside Phosphorylase (Deoxyadenosine) | 2-deoxyadenosine + phosphate <=> 2-Deoxy-D-ribose 1-phosphate + Adenine | cytosol | 2.4.2.1 | BE29_RS00925 or WP_000224877.1 | -
Purine-Nucleoside Phosphorylase (Deoxyguanosine) | Deoxyguanosine + phosphate <=> 2-Deoxy-D-ribose 1-phosphate + Guanine | cytosol | 2.4.2.1, 2.4.2.4 | BE29_RS00925 or WP_000224877.1 | -
Guanine Deaminase | Guanine + H2O + H+ => Ammonium + Xanthine | cytosol | 3.5.4.3 | (WP_001295158.1 or BE29_RS09370) or (WP_000567490.1 or BE29_RS15900) | -
Xanthine phosphoribosyltransferase, reversible | Diphosphate + Xanthosine 5-phosphate <=> 5-Phospho-alpha-D-ribose 1-diphosphate + Xanthine | cytosol | 2.4.2.22, 2.4.2.8 | BE29_RS00250 or BE29_RS23310 or WP_001291990.1 | -
Xanthine:NAD+ Oxidoreductase | H2O + NAD+ + Xanthine => H+ + NADH + Urate | cytosol | 1.17.1.4 | BE29_RS23265 or (BE29_RS09445 and BE29_RS09440 and BE29_RS09450) | -
Purine-Nucleoside Phosphorylase (Guanosine) | Guanosine + phosphate <=> Guanine + alpha-D-Ribose 1-phosphate | cytosol | 2.4.2.1, 2.4.2.15 | BE29_RS00925 or WP_000224877.1 | -
Purine nucleoside:orthophosphate ribosyltransferase | Nebularine + phosphate <=> Purine + alpha-D-Ribose 1-phosphate | cytosol | - | WP_000224877.1 | -
adenosine hydrolase | Adenosine + H2O => Adenine + D-ribose | cytosol | 3.2.2.8 | BE29_RS00710 or BE29_RS12595 | -
allantoinase | Allantoin + H2O => allantoate + H+ | cytosol | 3.5.2.5 | BE29_RS22155 | -
5-Nucleotidase (IMP) | H2O + IMP => Inosine + phosphate | cytosol | 3.1.3.5, 3.1.3.99 | BE29_RS22305 | -
ureidoglycolate dehydrogenase | NAD+ + (-)-Ureidoglycolate => H+ + NADH + Oxalureate | cytosol | 1.1.1.154 | BE29_RS22130 or BE29_RS22130 | -
(S)-urdglyc[c]:nad[c]P+ oxidoreductase | NADP+ + (-)-Ureidoglycolate <=> H+ + NADPH + Oxalureate | cytosol | 1.1.1.154 | BE29_RS22130 or BE29_RS22130 | -

Genes: BE29_RS22105, BE29_RS22100, WP_000126567.1, BE29_RS18765, WP_000567490.1, BE29_RS15900, BE29_RS00710, BE29_RS12595, BE29_RS22155, WP_001295158.1, BE29_RS09370, BE29_RS22305, WP_000224877.1, BE29_RS00925, BE29_RS22130, BE29_RS00250, BE29_RS23310, WP_001291990.1, BE29_RS23265, BE29_RS09445, BE29_RS09440, BE29_RS09450